Phenylalanine metabolism in Burkholderia cenocepacia (strain HI2424)
Subsystem of Path2Models BMID000000141155, a genome-scale metabolic model of Burkholderia cenocepacia (strain HI2424). It holds 33 reactions and 135 genes.
The model assigns no subsystems; reactions are grouped by the KEGG pathway of their KEGG reaction, so a group may be only a fragment of its pathway. Arrows are two-way because the pipeline did not curate directions.

1. D-Phenylalanine:2-oxoglutarate aminotransferase, EC 2.6.1.21
   2-oxoglutarate + D-phenylalanine zwitterion <-> keto-phenylpyruvate + D-glutamate  (intracellular)
   Genes: Bcen2424_2892

2. Phenylpyruvate:oxygen oxidoreductase (hydroxylating,decarboxylating), EC 1.13.11.27
   CO(2) + (2-hydroxyphenyl)acetate <-> keto-phenylpyruvate + dioxygen  (intracellular)
   Genes: Bcen2424_0321 or Bcen2424_4395 or Bcen2424_5305 or MetaCyc_GHR7_4469_MONOMER or MetaCyc_GHR7_5385_MONOMER or MetaCyc_GHR7_327_MONOMER

3. (2E)-3-(3-hydroxyphenyl)prop-2-enoate,NADH:oxygen oxidoreductase (2-hydroxylating), EC 1.14.13.127
   H(+) + NADH(2-) + 3-coumarate + dioxygen <-> 2,3-dihydroxy-trans-cinnamate + H2O + NAD(+)  (intracellular)
   Genes: Bcen2424_0161 or Bcen2424_0817 or Bcen2424_5774 or Bcen2424_6722

4. Phenylethylalcohol:NAD+ oxidoreductase, EC 1.1.1.1, 1.1.1.90
   H(+) + NADH(2-) + phenylacetaldehyde <-> 2-phenylethanol + NAD(+)  (intracellular)
   Genes: Bcen2424_6517 or MetaCyc_GHR7_6522_MONOMER or MetaCyc_GHR7_6602_MONOMER or MetaCyc_GHR7_6789_MONOMER or MetaCyc_GHR7_3496_MONOMER or MetaCyc_GHR7_3611_MONOMER or MetaCyc_GHR7_3718_MONOMER or MetaCyc_GHR7_3878_MONOMER or MetaCyc_GHR7_4314_MONOMER or MetaCyc_GHR7_4478_MONOMER or MetaCyc_GHR7_4512_MONOMER or MetaCyc_GHR7_4597_MONOMER or MetaCyc_GHR7_4719_MONOMER or MetaCyc_GHR7_4741_MONOMER or MetaCyc_GHR7_4891_MONOMER or MetaCyc_GHR7_5165_MONOMER or MetaCyc_GHR7_5481_MONOMER or MetaCyc_GHR7_5806_MONOMER or MetaCyc_GHR7_5877_MONOMER or MetaCyc_GHR7_5915_MONOMER or MetaCyc_GHR7_506_MONOMER or MetaCyc_GHR7_664_MONOMER or MetaCyc_GHR7_1275_MONOMER or MetaCyc_GHR7_1376_MONOMER or MetaCyc_GHR7_1381_MONOMER or MetaCyc_GHR7_1822_MONOMER or MetaCyc_GHR7_2319_MONOMER or MetaCyc_GHR7_2357_MONOMER or MetaCyc_GHR7_2674_MONOMER or MetaCyc_GHR7_3175_MONOMER or MetaCyc_GHR7_3224_MONOMER or MetaCyc_GHR7_4080_MONOMER

5. Phenylacetaldehyde:NAD+ oxidoreductase, EC 1.2.1.39, 1.2.1.5
   H2O + phenylacetaldehyde + NAD(+) <-> 2 H(+) + NADH(2-) + phenylacetate  (intracellular)
   Genes: Bcen2424_4781 or Bcen2424_5056

6. trans-cinnamate,NADH:oxygen oxidoreductase (2,3-hydroxylating), EC 1.14.12.19
   H(+) + NADH(2-) + dioxygen + (2E)-3-phenylprop-2-enoate <-> (2E)-3-(cis-5,6-dihydroxycyclohexa-1,3-dien-1-yl)prop-2-enoate + NAD(+)  (intracellular)
   Genes: Bcen2424_2680 or Bcen2424_2681 or Bcen2424_3777 or Bcen2424_3778 or Bcen2424_4699 or Bcen2424_4711

7. 3-(3-hydroxyphenyl)propanoate,NADH:oxygen oxidoreductase (2-hydroxylating), EC 1.14.13.127
   H2O + NAD(+) + 3-(2,3-dihydroxyphenyl)propanoate <-> H(+) + NADH(2-) + 3-(3-hydroxyphenyl)propanoate + dioxygen  (intracellular)
   Genes: Bcen2424_0161 or Bcen2424_0817 or Bcen2424_5774 or Bcen2424_6722

8. 3-phenylpropanoate,NADH:oxygen oxidoreductase (2,3-hydroxylating), EC 1.14.12.19
   H(+) + NADH(2-) + 3-phenylpropionate + dioxygen <-> 3-(cis-5,6-dihydroxycyclohexa-1,3-dienyl)propanoate + NAD(+)  (intracellular)
   Genes: Bcen2424_2680 or Bcen2424_2681 or Bcen2424_3777 or Bcen2424_3778 or Bcen2424_4699 or Bcen2424_4711

9. (S)-3-hydroxyacyl-CoA:NAD+ oxidoreductase, EC 1.1.1.157, 1.1.1.35
   H(+) + NADH(2-) + 3-oxoadipyl-CoA(5-) <-> 3-hydroxyadipyl-CoA + NAD(+)  (intracellular)
   Genes: Bcen2424_3627 or Bcen2424_4530 or Bcen2424_5050 or Bcen2424_6277 or MetaCyc_GHR7_1953_MONOMER

10. (3S)-3-hydroxyacyl-CoA hydro-lyase, EC 4.2.1.17
   H2O + 2,3-didehydroadipoyl-CoA <-> 3-hydroxyadipyl-CoA  (intracellular)
   Genes: Bcen2424_0176 or Bcen2424_0544 or Bcen2424_2911

11. L-phenylalanine:NAD+ oxidoreductase (deaminating), EC 1.4.1.20, 1.4.1.9
   H2O + NAD(+) + L-phenylalanine <-> H(+) + NADH(2-) + NH4(+) + keto-phenylpyruvate  (intracellular)
   Genes: Bcen2424_0426 or Bcen2424_2211 or Bcen2424_2805 or Bcen2424_4350

12. acetaldehyde:NAD+ oxidoreductase (CoA-acetylating), EC 1.2.1.10
   H(+) + NADH(2-) + acetyl-CoA(4-) <-> CoA + acetaldehyde + NAD(+)  (intracellular)
   Genes: MetaCyc_GHR7_6121_MONOMER or MetaCyc_GHR7_6174_MONOMER or MetaCyc_GHR7_6756_MONOMER or MetaCyc_GHR7_6799_MONOMER or MetaCyc_GHR7_6805_MONOMER or MetaCyc_GHR7_3534_MONOMER or MetaCyc_GHR7_3856_MONOMER or MetaCyc_GHR7_4211_MONOMER or MetaCyc_GHR7_5345_MONOMER or MetaCyc_GHR7_5375_MONOMER or MetaCyc_GHR7_5401_MONOMER or MetaCyc_GHR7_5715_MONOMER or MetaCyc_GHR7_1804_MONOMER or MetaCyc_GHR7_2652_MONOMER or MetaCyc_GHR7_3143_MONOMER or MetaCyc_GHR7_3214_MONOMER

13. 4-hydroxy-2-oxopentanoate pyruvate-lyase (acetaldehyde-forming), EC 4.1.3.39
   pyruvate + acetaldehyde <-> 4-hydroxy-2-oxopentanoate  (intracellular)
   Genes: MetaCyc_GHR7_4311_MONOMER

14. R02601, EC 4.2.1.-, 4.2.1.80
   H2O + 2-Hydroxy-2,4-pentadienoate <-> 4-hydroxy-2-oxopentanoate  (intracellular)
   Genes: MetaCyc_GHR7_6472_MONOMER

15. Phenethylamine:oxygen oxidoreductase (deaminating), EC 1.4.3.21, 1.4.3.22, 1.4.3.4, 1.4.3.6
   H2O + dioxygen + phenylethylamine <-> NH4(+) + hydrogen peroxide + phenylacetaldehyde  (intracellular)
   Genes: Bcen2424_5812 or Bcen2424_5823 or MetaCyc_GHR7_5892_MONOMER or MetaCyc_GHR7_5903_MONOMER

16. D-phenylalanine:acceptor oxidoreductase (deaminating), EC 1.4.99.1
   H2O + D-phenylalanine zwitterion + an oxidized electron acceptor <-> NH4(+) + keto-phenylpyruvate + AH2  (intracellular)
   Genes: Bcen2424_0406 or Bcen2424_0850 or Bcen2424_1064 or Bcen2424_1915 or Bcen2424_5033 or Bcen2424_6394 or Bcen2424_6641

17. 2-phenylacetamide amidohydrolase, EC 3.5.1.4
   H(+) + H2O + 2-phenylacetamide <-> H(+) + NH4(+) + phenylacetate  (intracellular)
   Genes: Bcen2424_0275 or Bcen2424_3272 or Bcen2424_3512 or Bcen2424_3612 or Bcen2424_4287 or Bcen2424_4629 or Bcen2424_4689 or Bcen2424_6915

18. L-Phenylalanine:oxygen oxidoreductase (deaminating), EC 1.4.3.2
   H2O + dioxygen + L-phenylalanine <-> NH4(+) + keto-phenylpyruvate + hydrogen peroxide  (intracellular)
   Genes: Bcen2424_0426 or Bcen2424_2211 or Bcen2424_2805 or Bcen2424_4350

19. L-phenylalanine ammonia-lyase (trans-cinnamate-forming), EC 4.3.1.24, 4.3.1.25, 4.3.1.5
   NH4(+) + (2E)-3-phenylprop-2-enoate <-> L-phenylalanine  (intracellular)
   Genes: MetaCyc_GHR7_6191_MONOMER

20. L-Phenylalanine:2-oxoglutarate aminotransferase, EC 2.6.1.1, 2.6.1.24, 2.6.1.42, 2.6.1.5, 2.6.1.57, 2.6.1.58, 2.6.1.60, 2.6.1.7, 2.6.1.9
   2-oxoglutarate + L-phenylalanine <-> keto-phenylpyruvate + L-glutamate  (intracellular)
   Genes: Bcen2424_2211 or Bcen2424_4350 or Bcen2424_0426 or Bcen2424_2805 or MetaCyc_GHR7_1536_MONOMER or MetaCyc_GHR7_4424_MONOMER or MetaCyc_GHR7_2272_MONOMER

21. L-phenylalanine:pyruvate aminotransferase, EC 2.6.1.58
   pyruvate + L-phenylalanine <-> keto-phenylpyruvate + L-alanine zwitterion  (intracellular)
   Genes: Bcen2424_0426 or Bcen2424_2211 or Bcen2424_2805 or Bcen2424_4350

22. L-Phenylalanine,tetrahydrobiopterin:oxygen oxidoreductase (4-hydroxylating), EC 1.14.16.1
   5,6,7,8-tetrahydrobiopterin + dioxygen + L-phenylalanine <-> H2O + D-erythro-7,8-dihydrobiopterin + L-tyrosine zwitterion  (intracellular)
   Genes: Bcen2424_0078

23. L-Phenylalanine:oxygen 2-oxidoreductase (decarboxylating), EC 1.11.1.21, 1.11.1.7
   dioxygen + L-phenylalanine <-> CO(2) + 2-phenylacetamide  (intracellular)
   Genes: Bcen2424_0726 or Bcen2424_5199

24. Phenylacetate:CoA ligase, EC 6.2.1.-, 6.2.1.30
   diphosphate(3-) + AMP + phenylacetyl-CoA(4-) <-> CoA + ATP + phenylacetate  (intracellular)
   Genes: Bcen2424_0539 or Bcen2424_4529 or MetaCyc_GHR7_4603_MONOMER or MetaCyc_GHR7_555_MONOMER

25. R09840, EC 3.1.2.-
   H2O + phenylacetyl-CoA(4-) <-> H(+) + CoA + phenylacetate  (intracellular)
   Genes: Bcen2424_0540

26. Aldehyde:NADP+ oxidoreductase, EC 1.2.1.39, 1.2.1.5
   H2O + phenylacetaldehyde + NADP(+) <-> H(+) + H(+) + phenylacetate + NADPH  (intracellular)
   Genes: Bcen2424_4781 or Bcen2424_5056

27. phenylacetyl-CoA:oxygen oxidoreductase (1,2-epoxidizing), EC 1.14.13.149
   H2O + 2-(1,2-epoxy-1,2-dihydrophenyl)acetyl-CoA + NADP(+) <-> H(+) + dioxygen + phenylacetyl-CoA(4-) + NADPH  (intracellular)
   Genes: Bcen2424_0326 or Bcen2424_0327 or Bcen2424_0328 or Bcen2424_0329 or Bcen2424_0330 or MetaCyc_GHR7_336_MONOMER

28. N-Benzoylglycine amidohydrolase, EC 3.5.1.32
   benzoate + glycine <-> N-benzoylglycine + H2O  (intracellular)
   Genes: Bcen2424_1649 or Bcen2424_4547 or Bcen2424_4653 or Bcen2424_4767 or Bcen2424_5374 or Bcen2424_5628 or Bcen2424_6670 or MetaCyc_GHR7_6755_MONOMER or MetaCyc_GHR7_4621_MONOMER or MetaCyc_GHR7_4727_MONOMER or MetaCyc_GHR7_4841_MONOMER or MetaCyc_GHR7_5454_MONOMER or MetaCyc_GHR7_5708_MONOMER or MetaCyc_GHR7_1695_MONOMER

29. 2-(1,2-epoxy-1,2-dihydrophenyl)acetyl-CoA isomerase, EC 5.3.3.18
   oxepin-CoA <-> 2-(1,2-epoxy-1,2-dihydrophenyl)acetyl-CoA  (intracellular)
   Genes: Bcen2424_0541 or MetaCyc_GHR7_557_MONOMER

30. Succinyl-CoA:acetyl-CoA C-acyltransferase, EC 2.3.1.-, 2.3.1.16, 2.3.1.174
   CoA + 3-oxoadipyl-CoA(5-) <-> acetyl-CoA(4-) + succinyl-CoA(5-)  (intracellular)
   Genes: Bcen2424_2719

31. R09839
   CoA + 3-oxo-5,6-dehydrosuberyl-CoA <-> acetyl-CoA(4-) + 2,3-didehydroadipoyl-CoA  (intracellular)
   Genes: Bcen2424_0541

32. 2-oxepin-2(3H)-ylideneacetyl-CoA hydrolyase, EC 3.7.1.16
   H2O + oxepin-CoA <-> 3-oxo-5,6-dehydrosuberyl-CoA semialdehyde  (intracellular)

33. 3-oxo-5,6-dehydrosuberyl-CoA semialdehyde:NADP+ oxidoreductase, EC 1.17.1.7
   H2O + 3-oxo-5,6-dehydrosuberyl-CoA semialdehyde + NADP(+) <-> 2 H(+) + 3-oxo-5,6-dehydrosuberyl-CoA + NADPH  (intracellular)

Genes: Bcen2424_0539, Bcen2424_4529, MetaCyc_GHR7_4603_MONOMER, MetaCyc_GHR7_555_MONOMER, Bcen2424_0161, Bcen2424_0817, Bcen2424_5774, Bcen2424_6722, Bcen2424_5812, Bcen2424_5823, MetaCyc_GHR7_5892_MONOMER, MetaCyc_GHR7_5903_MONOMER, Bcen2424_0321, Bcen2424_4395, Bcen2424_5305, MetaCyc_GHR7_4469_MONOMER, MetaCyc_GHR7_5385_MONOMER, MetaCyc_GHR7_327_MONOMER, Bcen2424_2211, Bcen2424_4350, Bcen2424_0426, Bcen2424_2805, MetaCyc_GHR7_1536_MONOMER, MetaCyc_GHR7_4424_MONOMER, MetaCyc_GHR7_2272_MONOMER, Bcen2424_2892, Bcen2424_0406, Bcen2424_0850, Bcen2424_1064, Bcen2424_1915, Bcen2424_5033, Bcen2424_6394, Bcen2424_6641, Bcen2424_6517, MetaCyc_GHR7_6522_MONOMER, MetaCyc_GHR7_6602_MONOMER, MetaCyc_GHR7_6789_MONOMER, MetaCyc_GHR7_3496_MONOMER, MetaCyc_GHR7_3611_MONOMER, MetaCyc_GHR7_3718_MONOMER, MetaCyc_GHR7_3878_MONOMER, MetaCyc_GHR7_4314_MONOMER, MetaCyc_GHR7_4478_MONOMER, MetaCyc_GHR7_4512_MONOMER, MetaCyc_GHR7_4597_MONOMER, MetaCyc_GHR7_4719_MONOMER, MetaCyc_GHR7_4741_MONOMER, MetaCyc_GHR7_4891_MONOMER, MetaCyc_GHR7_5165_MONOMER, MetaCyc_GHR7_5481_MONOMER, MetaCyc_GHR7_5806_MONOMER, MetaCyc_GHR7_5877_MONOMER, MetaCyc_GHR7_5915_MONOMER, MetaCyc_GHR7_506_MONOMER, MetaCyc_GHR7_664_MONOMER, MetaCyc_GHR7_1275_MONOMER, MetaCyc_GHR7_1376_MONOMER, MetaCyc_GHR7_1381_MONOMER, MetaCyc_GHR7_1822_MONOMER, MetaCyc_GHR7_2319_MONOMER, MetaCyc_GHR7_2357_MONOMER, MetaCyc_GHR7_2674_MONOMER, MetaCyc_GHR7_3175_MONOMER, MetaCyc_GHR7_3224_MONOMER, MetaCyc_GHR7_4080_MONOMER, Bcen2424_4781, Bcen2424_5056, Bcen2424_0275, Bcen2424_3272, Bcen2424_3512, Bcen2424_3612, Bcen2424_4287, Bcen2424_4629, Bcen2424_4689, Bcen2424_6915, Bcen2424_2680, Bcen2424_2681, Bcen2424_3777, Bcen2424_3778, Bcen2424_4699, Bcen2424_4711, Bcen2424_1649, Bcen2424_4547, Bcen2424_4653, Bcen2424_4767, Bcen2424_5374, Bcen2424_5628, Bcen2424_6670, MetaCyc_GHR7_6755_MONOMER, MetaCyc_GHR7_4621_MONOMER, MetaCyc_GHR7_4727_MONOMER, MetaCyc_GHR7_4841_MONOMER, MetaCyc_GHR7_5454_MONOMER, MetaCyc_GHR7_5708_MONOMER, MetaCyc_GHR7_1695_MONOMER, Bcen2424_0078, Bcen2424_0726, Bcen2424_5199, Bcen2424_0326, Bcen2424_0327, Bcen2424_0328, Bcen2424_0329, Bcen2424_0330, MetaCyc_GHR7_336_MONOMER, Bcen2424_0541, MetaCyc_GHR7_557_MONOMER, Bcen2424_0176, Bcen2424_0544, Bcen2424_2911, Bcen2424_3627, Bcen2424_4530, Bcen2424_5050, Bcen2424_6277, MetaCyc_GHR7_1953_MONOMER, Bcen2424_0540, Bcen2424_2719, MetaCyc_GHR7_6121_MONOMER, MetaCyc_GHR7_6174_MONOMER, MetaCyc_GHR7_6756_MONOMER, MetaCyc_GHR7_6799_MONOMER, MetaCyc_GHR7_6805_MONOMER, MetaCyc_GHR7_3534_MONOMER, MetaCyc_GHR7_3856_MONOMER, MetaCyc_GHR7_4211_MONOMER, MetaCyc_GHR7_5345_MONOMER, MetaCyc_GHR7_5375_MONOMER, MetaCyc_GHR7_5401_MONOMER, MetaCyc_GHR7_5715_MONOMER, MetaCyc_GHR7_1804_MONOMER, MetaCyc_GHR7_2652_MONOMER, MetaCyc_GHR7_3143_MONOMER, MetaCyc_GHR7_3214_MONOMER, MetaCyc_GHR7_6472_MONOMER, MetaCyc_GHR7_6191_MONOMER, MetaCyc_GHR7_4311_MONOMER